Path2Models BMID000000140294: Biosynthesis of type II polyketide products
Organism: Rhodomicrobium vannielii (strain ATCC 17100 / ATH 3.1.1 / DSM 162 / LMG 4299)
1 reaction and 2 genes.
The model assigns no subsystems; reactions are grouped by the KEGG pathway of their KEGG reaction, so a group may be only a fragment of its pathway. Arrows are two-way because the pipeline did not curate directions.

1. FMNH2:NAD+ oxidoreductase (MNXR55427_i), EC 1.5.1.-, 1.5.1.29, 1.5.1.39, 1.5.1.41, 1.5.1.42
   2 H(+) + NADH(2-) + flavin mononucleotide ⇌ FMNH2 + NAD(+)  (intracellular)
   Genes: Rvan_0329 or MetaCyc_GHZT_2614_MONOMER

Genes: Rvan_0329, MetaCyc_GHZT_2614_MONOMER